Phospholipid Biosynthesis CL(16:1(9Z)/16:1(9Z)/18:1(9Z)/16:1(9Z)) (SMP0121872, PW123180)

Organism: Pseudomonas aeruginosa
Category: Metabolic
Propagated by homology from PW001547

Description:
Phospholipids are membrane components in P. aeruginosa. All phospholipids contain sn-glycerol-3-phosphate esterified with fatty acids at the sn-1 and sn-2 positions. The reaction starts from a glycerone phosphate (dihydroxyacetone phosphate) produced in glycolysis. The glycerone phosphate is transformed into an sn-glycerol 3-phosphate (glycerol 3 phosphate) by NADPH-driven glycerol-3-phosphate dehydrogenase. sn-Glycerol 3-phosphate is transformed to a 1-acyl-sn-glycerol 3-phosphate (lysophosphatidic acid). This can be achieved by an sn-glycerol-3-phosphate acyltransferase that interacts either with a long-chain acyl-CoA or with an acyl-[acp]. The 1-acyl-sn-glycerol 3-phosphate is transformed into a 1,2-diacyl-sn-glycerol 3-phosphate (phosphatidic acid) through a 1-acylglycerol-3-phosphate O-acyltransferase. This compound is then converted into a CPD-diacylglycerol through a CTP phosphatidate cytididyltransferase. CPD-diacylglycerol can be transformed either into an L-1-phosphatidylserine or an L-1-phosphatidylglycerol-phosphate through a phosphatidylserine synthase or a phosphatidylglycerophosphate synthase, respectively. The L-1-phosphatidylserine transforms into L-1-phosphatidylethanolamine through a phosphatidylserine decarboxylase. On the other hand, L-1-phosphatidylglycerol-phosphate gets transformed into an L-1-phosphatidyl-glycerol through a phosphatidylglycerophosphatase. These 2 products combine to produce a cardiolipin and an ethanolamine. The L-1 phosphatidyl-glycerol can also interact with cardiolipin synthase resulting in a glycerol and a cardiolipin.

Proteins:
Cardiolipin synthase A (clsA, B7V5T6); acyl-[acp]; Phosphatidylserine decarboxylase proenzyme (psd, A6VD70); Glycerol-3-phosphate acyltransferase (plsB, B7V2U0)

Metabolites:
CDP-DG(16:1(9Z)/16:1(9Z)); CDP-DG(18:1(9Z)/16:1(9Z)); CL(16:1(9Z)/16:1(9Z)/18:1(9Z)/16:1(9Z)); Carbon dioxide; Coenzyme A; Cytidine monophosphate; Cytidine triphosphate; Dihydroxyacetone phosphate; Ethanolamine; Glycerol; Glycerol 3-phosphate; Hydrogen Ion; L-Serine; LPA(16:1(9Z)/0:0); NADP; NADPH; PA(16:1(9Z)/16:1(9Z)); PE(16:1(9Z)/16:1(9Z)); PG(16:1(9Z)/16:1(9Z)); PG(18:1(9Z)/16:1(9Z)); PGP(18:1(9Z)/16:1(9Z)); PS(16:1(9Z)/16:1(9Z)); Palmitoleyl-CoA; Phosphate; Pyrophosphate; Water; a holo-[acyl-carrier protein]

Steps:
1. Dihydroxyacetone phosphate + Hydrogen Ion + NADPH => NADP + Glycerol 3-phosphate; catalysed by glycerol-3-phosphate dehydrogenase (aerobic); EC 1.1.1.94
2. CDP-DG(18:1(9Z)/16:1(9Z)) + Glycerol 3-phosphate => Cytidine monophosphate + PGP(18:1(9Z)/16:1(9Z)) + Hydrogen Ion; EC 2.7.8.5
3. PGP(18:1(9Z)/16:1(9Z)) + Water => PG(18:1(9Z)/16:1(9Z)) + Phosphate; catalysed by phosphatidylglycerophosphatase
4. PG(16:1(9Z)/16:1(9Z)) + PG(18:1(9Z)/16:1(9Z)) => Glycerol + CL(16:1(9Z)/16:1(9Z)/18:1(9Z)/16:1(9Z)); catalysed by cardiolipin synthase (clsA); EC 2.7.8.-
5. Palmitoleyl-CoA + Glycerol 3-phosphate => Coenzyme A + LPA(16:1(9Z)/0:0); catalysed by Glycerol-3-phosphate acyltransferase (plsB)
6. LPA(16:1(9Z)/0:0) + acyl-[acp] => a holo-[acyl-carrier protein] + PA(16:1(9Z)/16:1(9Z)); EC 2.3.1.51
7. Cytidine triphosphate + Hydrogen Ion + PA(16:1(9Z)/16:1(9Z)) => CDP-DG(16:1(9Z)/16:1(9Z)) + Pyrophosphate
8. L-Serine + CDP-DG(16:1(9Z)/16:1(9Z)) => Cytidine monophosphate + PS(16:1(9Z)/16:1(9Z)) + Hydrogen Ion
9. PS(16:1(9Z)/16:1(9Z)) + Hydrogen Ion => PE(16:1(9Z)/16:1(9Z)) + Carbon dioxide; catalysed by Phosphatidylserine decarboxylase proenzyme (psd)
10. PE(16:1(9Z)/16:1(9Z)) + PG(18:1(9Z)/16:1(9Z)) => Ethanolamine + CL(16:1(9Z)/16:1(9Z)/18:1(9Z)/16:1(9Z))
11. LPA(16:1(9Z)/0:0) + Palmitoleyl-CoA => Coenzyme A + PA(16:1(9Z)/16:1(9Z))
12. acyl-[acp] + Glycerol 3-phosphate => a holo-[acyl-carrier protein] + LPA(16:1(9Z)/0:0); catalysed by Glycerol-3-phosphate acyltransferase (plsB); EC 2.3.1.15

Linked pathways:
Glycolysis and Pyruvate Dehydrogenase (SMP0000807) via Dihydroxyacetone phosphate